One subsystem of Path2Models BMID000000141341, a genome-scale metabolic model of Bordetella parapertussis (strain 12822 / ATCC BAA-587 / NCTC 13253): 29 reactions and 38 genes.
The model assigns no subsystems; reactions are grouped by the KEGG pathway of their KEGG reaction, so a group may be only a fragment of its pathway. Arrows are two-way because the pipeline did not curate directions.

reaction | equation | compartment | EC | gene rule | PMID
D-mannose 6-phosphate 1,6-phosphomutase | alpha-D-mannose 1-phosphate(2-) ⇌ D-mannopyranose 6-phosphate(2-) | intracellular | 5.4.2.8 | BPP0800 or BPP2349 or MetaCyc_BPP2069_MONOMER or MetaCyc_BPP2349_MONOMER or MetaCyc_BPP0800_MONOMER | -
D-mannose-6-phosphate aldose-ketose-isomerase | beta-D-fructofuranose 6-phosphate(2-) ⇌ D-mannopyranose 6-phosphate(2-) | intracellular | 5.3.1.8 | BPP1621 or MetaCyc_BPP1621_MONOMER | -
UDP-glucose 4-epimerase | UDP-D-glucose(2-) ⇌ UDP-alpha-D-galactose | intracellular | 5.1.3.2 | BPP0121 | -
UDP-N-acetyl-D-glucosamine 4-epimerase | UDP-N-acetyl-alpha-D-glucosamine(2-) ⇌ UDP-N-acetyl-alpha-D-galactosamine | intracellular | 5.1.3.2, 5.1.3.7 | BPP0792 | -
R06894 | H2O + 2 NAD(+) + UDP-N-acetyl-alpha-D-galactosamine ⇌ 2 H(+) + H(+) + 2 NADH(2-) + UDP-N-2-acetamido-2-deoxy-alpha-D-glucuronate | intracellular | 1.1.1.- | BPP0791 or BPP2957 | -
UDP-N-acetyl-2-amino-2-deoxy-alpha-D-glucuronate:NAD+ 3-oxidoreductase | H(+) + NADH(2-) + UDP-2-acetamido-2-deoxy-alpha-D-ribo-hex-3-uluronate ⇌ UDP-N-2-acetamido-2-deoxy-alpha-D-glucuronate + NAD(+) | intracellular | 1.1.1.-, 1.1.1.335 | BPP0155 | -
UDP-glucose:NAD+ 6-oxidoreductase | H2O + UDP-D-glucose(2-) + 2 NAD(+) ⇌ 3 H(+) + 2 NADH(2-) + UDP-alpha-D-glucuronate(3-) | intracellular | 1.1.1.22 | BPP4227 or MetaCyc_BPP4227_MONOMER | -
UDP-N-acetylmuramate:NADP+ oxidoreductase | H(+) + NADH(2-) + UDP-N-acetyl-3-O-(1-carboxylatovinyl)-alpha-D-glucosamine ⇌ UDP-N-acetyl-alpha-D-muramate + NAD(+) | intracellular | 1.1.1.158 | BPP3497 | -
CDP-4-dehydro-3,6-dideoxy-D-glucose:NAD+ 3-oxydoreductase | H(+) + NADH(2-) + CDP-4-dehydro-6-deoxy-D-glucose(2-) ⇌ CDP-4-dehydro-3,6-dideoxy-D-glucose(2-) + H2O + NAD(+) | intracellular | 1.17.1.1 | BPP1900 or BPP4171 | -
CDP-4-dehydro-3,6-dideoxy-D-glucose:NADP+ 3-oxydoreductase | H(+) + CDP-4-dehydro-6-deoxy-D-glucose(2-) + NADPH ⇌ CDP-4-dehydro-3,6-dideoxy-D-glucose(2-) + H2O + NADP(+) | intracellular | 1.17.1.1 | BPP1900 or BPP4171 | -
UDP-N-acetylmuramate:NADP+ oxidoreductase | H(+) + UDP-N-acetyl-3-O-(1-carboxylatovinyl)-alpha-D-glucosamine + NADPH ⇌ NADP(+) + UDP-N-acetyl-alpha-D-muramate | intracellular | 1.1.1.158 | BPP3497 or MetaCyc_BPP3497_MONOMER | -
UDP-D-glucuronate carboxy-lyase (UDP-D-xylose-forming) | H(+) + UDP-alpha-D-glucuronate(3-) ⇌ CO(2) + UDP-alpha-D-xylose | intracellular | 4.1.1.35 | - | -
Phosphoenolpyruvate:UDP-N-acetyl-D-glucosamine 1-carboxyvinyl-transferase | UDP-N-acetyl-alpha-D-glucosamine(2-) + phosphoenolpyruvate ⇌ UDP-N-acetyl-3-O-(1-carboxylatovinyl)-alpha-D-glucosamine + phosphate | intracellular | 2.5.1.7 | BPP2157 or BPP4265 or MetaCyc_BPP2157_MONOMER or MetaCyc_BPP4265_MONOMER | -
chitobiose N-acetylglucosaminohydrolase | N,N'-diacetylchitobiose + H2O ⇌ 2 N-acetyl-D-glucosamine | intracellular | 3.2.1.52 | BPP1764 | -
acetyl-CoA:UDP-2-acetamido-3-amino-2,3-dideoxy-alpha-D-glucuronate 3-N-acetyltransferase | H(+) + CoA + UDP-2,3-diacetamido-2,3-dideoxy-alpha-D-glucuronate ⇌ acetyl-CoA(4-) + UDP-2-acetamido-3-amino-2,3-dideoxy-alpha-D-glucuronate | intracellular | 2.3.1.201, 2.3.1.- | BPP0154 | -
UDP-2-acetamido-3-amino-2,3-dideoxy-alpha-D-glucuronate:2-oxoglutarate aminotransferase | 2-oxoglutarate + UDP-2-acetamido-3-amino-2,3-dideoxy-alpha-D-glucuronate ⇌ UDP-2-acetamido-2-deoxy-alpha-D-ribo-hex-3-uluronate + L-glutamate | intracellular | 2.6.1.-, 2.6.1.98 | BPP0153 | -
L-glutamine:D-fructose-6-phosphate isomerase (deaminating) | L-glutamine zwitterion + beta-D-fructofuranose 6-phosphate(2-) ⇌ 2-ammonio-2-deoxy-D-glucopyranose 6-phosphate(1-) + L-glutamate | intracellular | 2.6.1.16 | BPP4214 or MetaCyc_BPP4214_MONOMER | -
D-Glucosamine 1-phosphate 1,6-phosphomutase | alpha-D-glucosamine 1-phosphate(1-) ⇌ 2-ammonio-2-deoxy-D-glucopyranose 6-phosphate(1-) | intracellular | 5.4.2.10, 5.4.2.2 | BPP2069 or MetaCyc_BPP2069_MONOMER | -
D-glucosamine-6-phosphate aminohydrolase (ketol isomerizing) | H2O + 2-ammonio-2-deoxy-D-glucopyranose 6-phosphate(1-) ⇌ NH4(+) + beta-D-fructofuranose 6-phosphate(2-) | intracellular | 3.5.99.6 | BPP4214 | -
alpha-D-Glucose 6-phosphate ketol-isomerase | beta-D-fructofuranose 6-phosphate(2-) ⇌ alpha-D-glucose 6-phosphate(2-) | intracellular | 5.3.1.9 | BPP0799 or BPP2350 or MetaCyc_BPP2350_MONOMER or MetaCyc_BPP0799_MONOMER | -
alpha-D-Glucose 1-phosphate 1,6-phosphomutase | alpha-D-glucose 6-phosphate(2-) ⇌ alpha-D-glucose 1-phosphate(2-) | intracellular | 5.4.2.10, 5.4.2.2, 5.4.2.5, 5.4.2.6, 5.4.2.8 | BPP0800 or MetaCyc_BPP2069_MONOMER | -
UTP:alpha-D-glucose-1-phosphate uridylyltransferase | H(+) + diphosphate(3-) + UDP-D-glucose(2-) ⇌ H(+) + UTP (3-) + alpha-D-glucose 1-phosphate(2-) | intracellular | 2.7.7.9 | BPP3556 or MetaCyc_BPP3556_MONOMER | -
ATP:alpha-D-glucose-1-phosphate adenylyltransferase | H(+) + ATP + alpha-D-glucose 1-phosphate(2-) ⇌ diphosphate(3-) + ADP-D-glucose | intracellular | 2.7.7.27 | - | -
UTP:N-acetyl-alpha-D-glucosamine-1-phosphate uridylyltransferase | H(+) + diphosphate(3-) + UDP-N-acetyl-alpha-D-glucosamine(2-) ⇌ H(+) + UTP (3-) + N-acetyl-alpha-D-glucosamine 1-phosphate(2-) | intracellular | 2.7.7.23 | BPP4229 or MetaCyc_BPP4229_MONOMER | -
Acetyl-CoA:D-glucosamine-1-phosphate N-acetyltransferase | H(+) + CoA + N-acetyl-alpha-D-glucosamine 1-phosphate(2-) ⇌ acetyl-CoA(4-) + alpha-D-glucosamine 1-phosphate(1-) | intracellular | 2.3.1.157 | BPP4229 or MetaCyc_BPP4229_MONOMER | -
GTP:alpha-D-mannose-1-phosphate guanylyltransferase | H(+) + GTP + alpha-D-mannose 1-phosphate(2-) ⇌ diphosphate(3-) + GDP-alpha-D-mannose | intracellular | 2.7.7.13 | - | -
2,3-diacetamido-2,3-dideoxy-alpha-D-glucuronate 2-epimerase | UDP-2,3-diacetamido-2,3-dideoxy-alpha-D-glucuronate ⇌ UDP-2,3-diacetamido-2,3-dideoxy-alpha-D-mannuronate | intracellular | 5.1.3.23 | BPP0152 | -
UDP-N-acetyl-D-glucosamine 2-epimerase | UDP-N-acetyl-alpha-D-glucosamine(2-) ⇌ UDP-N-acetyl-alpha-D-mannosamine | intracellular | 5.1.3.14 | MetaCyc_BPP0152_MONOMER | -
UDP-N-acetyl-D-glucosamine 2-epimerase | H2O + UDP-N-acetyl-alpha-D-glucosamine(2-) ⇌ H(+) + UDP + N-acetyl-alpha-D-mannosamine | intracellular | 3.2.1.-, 3.2.1.183, 5.1.3.14 | MetaCyc_BPP0152_MONOMER | -

Subsystem: Amino sugar and nucleotide sugar metabolism